Path2Models BMID000000141510: Butanoate metabolism
Organism: Yersinia pestis (strain Pestoides F)
17 reactions and 29 genes.
The model assigns no subsystems; reactions are grouped by the KEGG pathway of their KEGG reaction, so a group may be only a fragment of its pathway. Arrows are two-way because the pipeline did not curate directions.

- H(+) + crotonoyl-CoA(4-) + FADH2 ⇌ H(+) + butanoyl-CoA + FAD in the intracellular. Butanoyl-CoA:oxygen 2-oxidoreductase (EC 1.3.3.6, 1.3.8.1, 1.3.8.7, 1.3.99.-, 1.3.99.2, 1.3.99.3), encoded by YPDSF_2872.
- H(+) + NADH(2-) + butanoyl-CoA ⇌ butanal + CoA + NAD(+) in the intracellular. butanal:NAD+ oxidoreductase (CoA-acylating) (EC 1.2.1.10, 1.2.1.57), encoded by YPDSF_0956.
- H(+) + NADH(2-) + acetoacetyl-CoA(4-) ⇌ (S)-3-hydroxybutanoyl-CoA(4-) + NAD(+) in the intracellular. (S)-3-Hydroxybutanoyl-CoA:NAD+ oxidoreductase (EC 1.1.1.157, 1.1.1.211, 1.1.1.35), encoded by YPDSF_2013 or YPDSF_3386.
- H2O + crotonoyl-CoA(4-) ⇌ (S)-3-hydroxybutanoyl-CoA(4-) in the intracellular. (S)-3-Hydroxybutanoyl-CoA hydro-lyase (EC 4.2.1.-, 4.2.1.116, 4.2.1.17, 4.2.1.55), encoded by YPDSF_2013 or YPDSF_3386.
- (R)-3-hydroxybutanoyl-CoA(4-) ⇌ (S)-3-hydroxybutanoyl-CoA(4-) in the intracellular. (S)-3-Hydroxybutanoyl-CoA 3-epimerase (EC 5.1.2.3), encoded by YPDSF_2013 or YPDSF_3386.
- H(+) + acetoacetyl-CoA(4-) + NADPH ⇌ (S)-3-hydroxybutanoyl-CoA(4-) + NADP(+) in the intracellular. (S)-3-Hydroxybutanoyl-CoA:NADP+ oxidoreductase (EC 1.1.1.157, 1.1.1.35), encoded by YPDSF_2013 or YPDSF_3386.
- 2 H(+) + succinate(2-) + NADPH ⇌ 4-oxobutanoate + H2O + NADP(+) in the intracellular. Succinate-semialdehyde:NADP+ oxidoreductase (EC 1.2.1.16, 1.2.1.79), encoded by YPDSF_0294 or YPDSF_2406.
- 2 H(+) + NADH(2-) + succinate(2-) ⇌ 4-oxobutanoate + H2O + NAD(+) in the intracellular. Succinate-semialdehyde:NAD+ oxidoreductase (EC 1.2.1.16, 1.2.1.24), encoded by YPDSF_0294 or YPDSF_2406.
- (R)-malate(2-) + NAD(+) ⇌ NADH(2-) + CO(2) + pyruvate in the intracellular. (R)-Malate:NAD+ oxidoreductase (decarboxylating) (EC 1.1.1.83), encoded by YPDSF_1907.
- H(+) + 2 pyruvate ⇌ CO(2) + 2-acetyllactate in the intracellular. pyruvate:pyruvate acetaldehydetransferase (decarboxylating) (EC 2.2.1.6, 4.1.3.18), encoded by YPDSF_0848 or YPDSF_0849 or YPDSF_3101 or YPDSF_3102 or YPDSF_3512 or YPDSF_3513.
- H(+) + CO(2) + reduced ferredoxin + acetyl-CoA(4-) ⇌ CoA + oxidized ferredoxin + pyruvate in the intracellular. pyruvate:ferredoxin 2-oxidoreductase (CoA-acetylating) (EC 1.2.7.-, 1.2.7.1), encoded by YPDSF_2312 or YPDSF_2935 or YPDSF_2936 or YPDSF_2938 or YPDSF_3529 or YPDSF_0812.
- CoA + pyruvate ⇌ acetyl-CoA(4-) + formate in the intracellular. Acetyl-CoA:formate C-acetyltransferase (EC 1.97.1.4, 2.3.1.54), encoded by YPDSF_2312 or YPDSF_2935 or YPDSF_2936 or YPDSF_2938 or YPDSF_3529.
- H(+) + CoA + (3S)-3-hydroxy-3-methylglutaryl-CoA(5-) ⇌ acetoacetyl-CoA(4-) + H2O + acetyl-CoA(4-) in the intracellular. acetyl-CoA:acetoacetyl-CoA C-acetyltransferase (thioester-hydrolysing, carboxymethyl-forming) (EC 2.3.3.10, 4.1.3.5), encoded by YPDSF_1517.
- 4-oxobutanoate + L-alanine zwitterion ⇌ 4-aminobutanoate + pyruvate in the intracellular. 4-aminobutyrate transaminase (pyruvate dependent) (EC 2.6.1.-, 2.6.1.96), encoded by YPDSF_2194.
- 4-oxobutanoate + L-glutamate ⇌ 4-aminobutanoate + 2-oxoglutarate in the intracellular. 4-aminobutanoate:2-oxoglutarate aminotransferase (EC 2.6.1.19), encoded by YPDSF_2194.
- H(+) + NADH(2-) + crotonoyl-CoA(4-) ⇌ butanoyl-CoA + NAD(+) in the intracellular. Butanoyl-CoA:(acceptor) 2,3-oxidoreductase (EC 1.3.1.44, 1.3.8.1, 1.3.99.2), encoded by YPDSF_2872.
- succinate(2-) + Ubiquinone ⇌ Ubiquinol + fumarate(2-) in the intracellular. Succinate:ubiquinone oxidoreductase (EC 1.3.5.1), encoded by YPDSF_2585 or YPDSF_2586 or YPDSF_2587 or YPDSF_2588 or YPDSF_3614 or YPDSF_3615 or YPDSF_3616 or YPDSF_3617.

Genes: YPDSF_2872, YPDSF_2013, YPDSF_3386, YPDSF_0294, YPDSF_2406, YPDSF_2194, YPDSF_1517, YPDSF_0848, YPDSF_0849, YPDSF_3101, YPDSF_3102, YPDSF_3512, YPDSF_3513, YPDSF_2312, YPDSF_2935, YPDSF_2936, YPDSF_2938, YPDSF_3529, YPDSF_0956, YPDSF_1907, YPDSF_0812, YPDSF_2585, YPDSF_2586, YPDSF_2587, YPDSF_2588, YPDSF_3614, YPDSF_3615, YPDSF_3616, YPDSF_3617